A KEGG organism pathway
Organism: Candidatus Pantoea carbekii (Prokaryotes > Bacteria > Enterobacteria > Pantoea) (part 1 of 2)
Projected from a reference pathway through KEGG orthologs, so not all of it need apply to this organism.

Reaction sequence 1:
1. 5-Phospho-alpha-D-ribose 1-diphosphate <=> 1-(5-Phospho-D-ribosyl)-ATP. 1-(5-Phospho-D-ribosyl)-ATP + Diphosphate <=> ATP + 5-Phospho-alpha-D-ribose 1-diphosphate (R01071, EC 2.4.2.17). Catalysed by ATP phosphoribosyltransferase: hisG (HHS_05780).
2. 1-(5-Phospho-D-ribosyl)-ATP <=> Phosphoribosyl-AMP. 1-(5-Phospho-D-ribosyl)-ATP + H2O <=> Phosphoribosyl-AMP + Diphosphate (R04035, EC 3.6.1.31). Catalysed by phosphoribosyl-AMP cyclohydrolase / phosphoribosyl-ATP pyrophosphohydrolase: hisI (HHS_05710).
3. Phosphoribosyl-AMP <=> 5-(5-Phospho-D-ribosylaminoformimino)-1-(5-phosphoribosyl)-imidazole-4-carboxamide. Phosphoribosyl-AMP + H2O <=> 5-(5-Phospho-D-ribosylaminoformimino)-1-(5-phosphoribosyl)-imidazole-4-carboxamide (R04037, EC 3.5.4.19). Catalysed by phosphoribosyl-AMP cyclohydrolase / phosphoribosyl-ATP pyrophosphohydrolase: hisI.
4. 5-(5-Phospho-D-ribosylaminoformimino)-1-(5-phosphoribosyl)-imidazole-4-carboxamide <=> N-(5'-Phospho-D-1'-ribulosylformimino)-5-amino-1-(5''-phospho-D-ribosyl)-4-imidazolecarboxamide (R04640, EC 5.3.1.16). Catalysed by phosphoribosylformimino-5-aminoimidazole carboxamide ribotide isomerase: hisA (HHS_05730).
5. N-(5'-Phospho-D-1'-ribulosylformimino)-5-amino-1-(5''-phospho-D-ribosyl)-4-imidazolecarboxamide <=> D-erythro-1-(Imidazol-4-yl)glycerol 3-phosphate. N-(5'-Phospho-D-1'-ribulosylformimino)-5-amino-1-(5''-phospho-D-ribosyl)-4-imidazolecarboxamide + L-Glutamine <=> D-erythro-1-(Imidazol-4-yl)glycerol 3-phosphate + 1-(5'-Phosphoribosyl)-5-amino-4-imidazolecarboxamide + L-Glutamate (R04558, EC 4.3.2.10). Catalysed by imidazole glycerol-phosphate synthase subunit HisF: hisF (HHS_05720); imidazole glycerol-phosphate synthase subunit HisH: hisH (HHS_05740).
6. D-erythro-1-(Imidazol-4-yl)glycerol 3-phosphate <=> 3-(Imidazol-4-yl)-2-oxopropyl phosphate. D-erythro-1-(Imidazol-4-yl)glycerol 3-phosphate <=> 3-(Imidazol-4-yl)-2-oxopropyl phosphate + H2O (R03457, EC 4.2.1.19). Catalysed by imidazoleglycerol-phosphate dehydratase / histidinol-phosphatase: hisB (HHS_05750).
7. 3-(Imidazol-4-yl)-2-oxopropyl phosphate <=> L-Histidinol phosphate. L-Histidinol phosphate + 2-Oxoglutarate <=> 3-(Imidazol-4-yl)-2-oxopropyl phosphate + L-Glutamate (R03243, EC 2.6.1.9). Catalysed by histidinol-phosphate aminotransferase: hisC (HHS_05760).
8. L-Histidinol phosphate <=> L-Histidinol. L-Histidinol phosphate + H2O <=> L-Histidinol + Orthophosphate (R03013, EC 3.1.3.15). Catalysed by imidazoleglycerol-phosphate dehydratase / histidinol-phosphatase: hisB.
9. L-Histidinol <=> L-Histidinal. L-Histidinol + NAD+ <=> L-Histidinal + NADH + H+ (R03012, EC 1.1.1.23). Catalysed by histidinol dehydrogenase: hisD (HHS_05770).
10. L-Histidinal <=> L-Histidine. L-Histidinal + H2O + NAD+ <=> L-Histidine + NADH + H+ (R01163, EC 1.1.1.23). Catalysed by histidinol dehydrogenase: hisD.

Reaction sequence 2:
1. GTP <=> 2,5-Diamino-6-(5-phospho-D-ribosylamino)pyrimidin-4(3H)-one. GTP + 4 H2O <=> Formate + 2,5-Diamino-6-(5-phospho-D-ribosylamino)pyrimidin-4(3H)-one + 2 Orthophosphate (R00425, EC 3.5.4.25). Catalysed by GTP cyclohydrolase II: ribA (HHS_06290).
2. 2,5-Diamino-6-(5-phospho-D-ribosylamino)pyrimidin-4(3H)-one <=> 5-Amino-6-(5'-phosphoribosylamino)uracil. 2,5-Diamino-6-(5-phospho-D-ribosylamino)pyrimidin-4(3H)-one + H2O <=> 5-Amino-6-(5'-phosphoribosylamino)uracil + Ammonia (R03459, EC 3.5.4.26). Catalysed by diaminohydroxyphosphoribosylaminopyrimidine deaminase / 5-amino-6-(5-phosphoribosylamino)uracil reductase: HHS_08060.
3. 5-Amino-6-(5'-phosphoribosylamino)uracil <=> 5-Amino-6-(5'-phospho-D-ribitylamino)uracil. 5-Amino-6-(5'-phospho-D-ribitylamino)uracil + NADP+ <=> 5-Amino-6-(5'-phosphoribosylamino)uracil + NADPH + H+ (R03458, EC 1.1.1.193). Catalysed by diaminohydroxyphosphoribosylaminopyrimidine deaminase / 5-amino-6-(5-phosphoribosylamino)uracil reductase: HHS_08060.
4. 5-Amino-6-(5'-phospho-D-ribitylamino)uracil <=> 5-Amino-6-(1-D-ribitylamino)uracil. 5-Amino-6-(5'-phospho-D-ribitylamino)uracil + H2O <=> 5-Amino-6-(1-D-ribitylamino)uracil + Orthophosphate (R07280, EC 3.1.3.104). Catalysed by FMN hydrolase / 5-amino-6-(5-phospho-D-ribitylamino)uracil phosphatase: yigB (HHS_00100).
5. New starting compound: D-Ribulose 5-phosphate <=> L-3,4-Dihydroxybutan-2-one 4-phosphate. D-Ribulose 5-phosphate <=> L-3,4-Dihydroxybutan-2-one 4-phosphate + Formate (R07281, EC 4.1.99.12). Catalysed by 3,4-dihydroxy 2-butanone 4-phosphate synthase: ribB (HHS_03070).
6. 5-Amino-6-(1-D-ribitylamino)uracil + L-3,4-Dihydroxybutan-2-one 4-phosphate <=> 6,7-Dimethyl-8-(D-ribityl)lumazine. 5-Amino-6-(1-D-ribitylamino)uracil + L-3,4-Dihydroxybutan-2-one 4-phosphate <=> 6,7-Dimethyl-8-(D-ribityl)lumazine + 2 H2O + Orthophosphate (R04457, EC 2.5.1.78). Catalysed by 6,7-dimethyl-8-ribityllumazine synthase: ribH (HHS_08070).
7. 6,7-Dimethyl-8-(D-ribityl)lumazine <=> Riboflavin. 2 6,7-Dimethyl-8-(D-ribityl)lumazine <=> Riboflavin + 5-Amino-6-(1-D-ribitylamino)uracil (R00066, EC 2.5.1.9). Catalysed by riboflavin synthase: ribE (HHS_06480).
8. Riboflavin <=> FMN. ATP + Riboflavin <=> ADP + FMN (R00549, EC 2.7.1.26). Catalysed by riboflavin kinase / FMN adenylyltransferase: ribF (HHS_05030).
9. FMN <=> FAD. ATP + FMN <=> Diphosphate + FAD (R00161, EC 2.7.7.2). Catalysed by riboflavin kinase / FMN adenylyltransferase: ribF.

Reaction sequence 3:
1. Phosphoenolpyruvate + D-Erythrose 4-phosphate <=> 2-Dehydro-3-deoxy-D-arabino-heptonate 7-phosphate. Phosphoenolpyruvate + D-Erythrose 4-phosphate + H2O <=> 2-Dehydro-3-deoxy-D-arabino-heptonate 7-phosphate + Orthophosphate (R01826, EC 2.5.1.54). Catalysed by 3-deoxy-7-phosphoheptulonate synthase: aroF (HHS_01910).
2. 2-Dehydro-3-deoxy-D-arabino-heptonate 7-phosphate <=> 3-Dehydroquinate. 2-Dehydro-3-deoxy-D-arabino-heptonate 7-phosphate <=> 3-Dehydroquinate + Orthophosphate (R03083, EC 4.2.3.4). Catalysed by 3-dehydroquinate synthase: aroB (HHS_02130).
3. 3-Dehydroquinate <=> 3-Dehydroshikimate. 3-Dehydroquinate <=> 3-Dehydroshikimate + H2O (R03084, EC 4.2.1.10). Catalysed by 3-dehydroquinate dehydratase II: HHS_02620.
4. 3-Dehydroshikimate <=> Shikimate. Shikimate + NADP+ <=> 3-Dehydroshikimate + NADPH + H+ (R02413, EC 1.1.1.25). Catalysed by shikimate dehydrogenase: aroE (HHS_02590).
5. Shikimate <=> Shikimate 3-phosphate. ATP + Shikimate <=> ADP + Shikimate 3-phosphate (R02412, EC 2.7.1.71). Catalysed by shikimate kinase: aroK (HHS_02120), HHS_08120.
6. Shikimate 3-phosphate <=> 5-O-(1-Carboxyvinyl)-3-phosphoshikimate. Phosphoenolpyruvate + Shikimate 3-phosphate <=> Orthophosphate + 5-O-(1-Carboxyvinyl)-3-phosphoshikimate (R03460, EC 2.5.1.19). Catalysed by 3-phosphoshikimate 1-carboxyvinyltransferase: aroA (HHS_07200).
7. 5-O-(1-Carboxyvinyl)-3-phosphoshikimate <=> Chorismate. 5-O-(1-Carboxyvinyl)-3-phosphoshikimate <=> Chorismate + Orthophosphate (R01714, EC 4.2.3.5). Catalysed by chorismate synthase: aroC (HHS_05330).

Reaction sequence 4:
1. Chorismate <=> Anthranilate. Chorismate + Ammonia <=> Anthranilate + Pyruvate + H2O (R00985, EC 4.1.3.27). Catalysed by anthranilate synthase component I: trpE (HHS_06240); anthranilate synthase component II: trpD (HHS_06230). Alternatively: Chorismate + L-Glutamine <=> Anthranilate + Pyruvate + L-Glutamate (R00986, EC 4.1.3.27). Catalysed by anthranilate synthase component I: trpE; anthranilate synthase component II: trpD.
2. Anthranilate <=> N-(5-Phospho-D-ribosyl)anthranilate. N-(5-Phospho-D-ribosyl)anthranilate + Diphosphate <=> Anthranilate + 5-Phospho-alpha-D-ribose 1-diphosphate (R01073, EC 2.4.2.18). Catalysed by anthranilate phosphoribosyltransferase: trpD (HHS_06220).
3. N-(5-Phospho-D-ribosyl)anthranilate <=> 1-(2-Carboxyphenylamino)-1-deoxy-D-ribulose 5-phosphate (R03509, EC 5.3.1.24). Catalysed by indole-3-glycerol phosphate synthase / phosphoribosylanthranilate isomerase: HHS_06210.
4. 1-(2-Carboxyphenylamino)-1-deoxy-D-ribulose 5-phosphate <=> Indoleglycerol phosphate. 1-(2-Carboxyphenylamino)-1-deoxy-D-ribulose 5-phosphate <=> Indoleglycerol phosphate + CO2 + H2O (R03508, EC 4.1.1.48). Catalysed by indole-3-glycerol phosphate synthase / phosphoribosylanthranilate isomerase: HHS_06210.
5. Indoleglycerol phosphate <=> L-Tryptophan. L-Serine + Indoleglycerol phosphate <=> L-Tryptophan + D-Glyceraldehyde 3-phosphate + H2O (R02722, EC 4.2.1.20). Catalysed by tryptophan synthase alpha chain: HHS_06190; tryptophan synthase beta chain: trpB (HHS_06200).

Reaction sequence 5:
1. L-Aspartate <=> 4-Phospho-L-aspartate. ATP + L-Aspartate <=> ADP + 4-Phospho-L-aspartate (R00480, EC 2.7.2.4). Catalysed by aspartate kinase: lysC (HHS_01210); bifunctional aspartokinase / homoserine dehydrogenase 1: thrA (HHS_05110).
2. 4-Phospho-L-aspartate <=> L-Aspartate 4-semialdehyde. L-Aspartate 4-semialdehyde + Orthophosphate + NADP+ <=> 4-Phospho-L-aspartate + NADPH + H+ (R02291, EC 1.2.1.11). Catalysed by aspartate-semialdehyde dehydrogenase: asd (HHS_01230).
3. L-Aspartate 4-semialdehyde <=> L-Homoserine. L-Homoserine + NAD+ <=> L-Aspartate 4-semialdehyde + NADH + H+ (R01773, EC 1.1.1.3). Catalysed by bifunctional aspartokinase / homoserine dehydrogenase 1: thrA. Alternatively: L-Homoserine + NADP+ <=> L-Aspartate 4-semialdehyde + NADPH + H+ (R01775, EC 1.1.1.3). Catalysed by bifunctional aspartokinase / homoserine dehydrogenase 1: thrA.
4. L-Homoserine <=> O-Phospho-L-homoserine. ATP + L-Homoserine <=> ADP + O-Phospho-L-homoserine (R01771, EC 2.7.1.39). Catalysed by homoserine kinase: thrB (HHS_05100).
5. O-Phospho-L-homoserine <=> L-Threonine. O-Phospho-L-homoserine + H2O <=> L-Threonine + Orthophosphate (R01466, EC 4.2.3.1). Catalysed by threonine synthase: thrC (HHS_05090).

Reaction sequence 6:
1. 3-Methyl-2-oxobutanoic acid + Acetyl-CoA <=> alpha-Isopropylmalate. alpha-Isopropylmalate + CoA <=> Acetyl-CoA + 3-Methyl-2-oxobutanoic acid + H2O (R01213, EC 2.3.3.13). Catalysed by 2-isopropylmalate synthase: leuA (HHS_04870).
2. alpha-Isopropylmalate <=> (2R,3S)-3-Isopropylmalate. alpha-Isopropylmalate <=> 2-Isopropylmaleate + H2O (R03968, EC 4.2.1.33). Catalysed by 3-isopropylmalate/(R)-2-methylmalate dehydratase large subunit: HHS_04890; 3-isopropylmalate/(R)-2-methylmalate dehydratase small subunit: leuD (HHS_04900). Then: (2R,3S)-3-Isopropylmalate <=> 2-Isopropylmaleate + H2O (R04001, EC 4.2.1.33). Catalysed by 3-isopropylmalate/(R)-2-methylmalate dehydratase large subunit: HHS_04890; 3-isopropylmalate/(R)-2-methylmalate dehydratase small subunit: leuD.
3. (2R,3S)-3-Isopropylmalate => 4-Methyl-2-oxopentanoate. (2R,3S)-3-Isopropylmalate + NAD+ <=> (2S)-2-Isopropyl-3-oxosuccinate + NADH + H+ (R04426, EC 1.1.1.85). Catalysed by 3-isopropylmalate dehydrogenase: HHS_04880. Then: 4-Methyl-2-oxopentanoate + CO2 <=> (2S)-2-Isopropyl-3-oxosuccinate (R01652). Non-enzymatic.

Reaction sequence 7:
1. L-Serine <=> O-Acetyl-L-serine. L-Serine + Acetyl-CoA <=> O-Acetyl-L-serine + CoA (R00586, EC 2.3.1.30). Catalysed by serine O-acetyltransferase: HHS_01000.
2. O-Acetyl-L-serine + Hydrogen sulfide <=> L-Cysteine. O-Acetyl-L-serine + Hydrogen sulfide <=> L-Cysteine + Acetate (R00897, EC 2.5.1.47). Catalysed by cysteine synthase: HHS_03860.

Reaction sequence 8 (genes listed for only part of it):
1. Pyruvate <=> (S)-2-Acetolactate. (S)-2-Acetolactate + CO2 <=> 2 Pyruvate (R00226, EC 2.2.1.6). Catalysed by acetolactate synthase I/II/III large subunit: ilvI (HHS_04860); acetolactate synthase I/III small subunit: HHS_04850.
2. (S)-2-Acetolactate <=> 3-Hydroxy-3-methyl-2-oxobutanoic acid (R05071, EC 1.1.1.86). Catalysed by ketol-acid reductoisomerase: ilvC (HHS_02010).
3. 3-Hydroxy-3-methyl-2-oxobutanoic acid <=> (R)-2,3-Dihydroxy-3-methylbutanoate. (R)-2,3-Dihydroxy-3-methylbutanoate + NADP+ <=> 3-Hydroxy-3-methyl-2-oxobutanoic acid + NADPH + H+ (R04440, EC 1.1.1.86). Catalysed by ketol-acid reductoisomerase: ilvC.
- Alternative to steps 2-3: (S)-2-Acetolactate => (R)-2,3-Dihydroxy-3-methylbutanoate. (R)-2,3-Dihydroxy-3-methylbutanoate + NADP+ <=> (S)-2-Acetolactate + NADPH + H+ (R04439, EC 1.1.1.86). Catalysed by ketol-acid reductoisomerase: ilvC.
4. (R)-2,3-Dihydroxy-3-methylbutanoate <=> 3-Methyl-2-oxobutanoic acid. (R)-2,3-Dihydroxy-3-methylbutanoate <=> 3-Methyl-2-oxobutanoic acid + H2O (R04441, EC 4.2.1.9). Catalysed by dihydroxy-acid dehydratase: ilvD (HHS_01990).
5. 3-Methyl-2-oxobutanoic acid <=> L-Valine. Reaction R01214. No gene is listed for this step.
6. New starting compound: 2-Oxobutanoate <=> (S)-2-Aceto-2-hydroxybutanoate. Pyruvate + 2-Oxobutanoate <=> (S)-2-Aceto-2-hydroxybutanoate + CO2 (R08648, EC 2.2.1.6). Catalysed by acetolactate synthase I/II/III large subunit: ilvI; acetolactate synthase I/III small subunit: HHS_04850.
7. (S)-2-Aceto-2-hydroxybutanoate <=> (R)-3-Hydroxy-3-methyl-2-oxopentanoate (R05069, EC 1.1.1.86). Catalysed by ketol-acid reductoisomerase: ilvC.
8. (R)-3-Hydroxy-3-methyl-2-oxopentanoate <=> (R)-2,3-Dihydroxy-3-methylpentanoate. (R)-2,3-Dihydroxy-3-methylpentanoate + NADP+ <=> (R)-3-Hydroxy-3-methyl-2-oxopentanoate + NADPH + H+ (R05068, EC 1.1.1.86). Catalysed by ketol-acid reductoisomerase: ilvC.
9. (R)-2,3-Dihydroxy-3-methylpentanoate <=> (S)-3-Methyl-2-oxopentanoic acid. (R)-2,3-Dihydroxy-3-methylpentanoate <=> (S)-3-Methyl-2-oxopentanoic acid + H2O (R05070, EC 4.2.1.9). Catalysed by dihydroxy-acid dehydratase: ilvD.
10. (S)-3-Methyl-2-oxopentanoic acid <=> L-Isoleucine. Reaction R02199. No gene is listed for this step.

Reaction sequence 9 (genes listed for only part of it):
1. D-Glyceraldehyde 3-phosphate + Pyruvate <=> 1-Deoxy-D-xylulose 5-phosphate. Pyruvate + D-Glyceraldehyde 3-phosphate <=> 1-Deoxy-D-xylulose 5-phosphate + CO2 (R05636, EC 2.2.1.7). Catalysed by 1-deoxy-D-xylulose-5-phosphate synthase: dxs (HHS_08100).
2. 1-Deoxy-D-xylulose 5-phosphate <=> 2-C-Methyl-D-erythritol 4-phosphate. 2-C-Methyl-D-erythritol 4-phosphate + NADP+ <=> 1-Deoxy-D-xylulose 5-phosphate + NADPH + H+ (R05688, EC 1.1.1.267). Catalysed by 1-deoxy-D-xylulose-5-phosphate reductoisomerase: dxr (HHS_04460).
3. 2-C-Methyl-D-erythritol 4-phosphate <=> 4-(Cytidine 5'-diphospho)-2-C-methyl-D-erythritol. 2-C-Methyl-D-erythritol 4-phosphate + CTP <=> 4-(Cytidine 5'-diphospho)-2-C-methyl-D-erythritol + Diphosphate (R05633, EC 2.7.7.60). Catalysed by 2-C-methyl-D-erythritol 4-phosphate cytidylyltransferase: ispD (HHS_01760).
4. 4-(Cytidine 5'-diphospho)-2-C-methyl-D-erythritol <=> 2-Phospho-4-(cytidine 5'-diphospho)-2-C-methyl-D-erythritol. 4-(Cytidine 5'-diphospho)-2-C-methyl-D-erythritol + ATP <=> 2-Phospho-4-(cytidine 5'-diphospho)-2-C-methyl-D-erythritol + ADP (R05634, EC 2.7.1.148). Catalysed by 4-diphosphocytidyl-2-C-methyl-D-erythritol kinase: ispE (HHS_05860).
5. 2-Phospho-4-(cytidine 5'-diphospho)-2-C-methyl-D-erythritol <=> 2-C-Methyl-D-erythritol 2,4-cyclodiphosphate. 2-Phospho-4-(cytidine 5'-diphospho)-2-C-methyl-D-erythritol <=> 2-C-Methyl-D-erythritol 2,4-cyclodiphosphate + CMP (R05637, EC 4.6.1.12). Catalysed by 2-C-methyl-D-erythritol 2,4-cyclodiphosphate synthase: ispF (HHS_01770).
6. 2-C-Methyl-D-erythritol 2,4-cyclodiphosphate <=> 1-Hydroxy-2-methyl-2-butenyl 4-diphosphate. 2-C-Methyl-D-erythritol 2,4-cyclodiphosphate + 2 Reduced ferredoxin <=> 1-Hydroxy-2-methyl-2-butenyl 4-diphosphate + H2O + 2 Oxidized ferredoxin (R08689, EC 1.17.7.1). Catalysed by (E)-4-hydroxy-3-methylbut-2-enyl-diphosphate synthase: ispG (HHS_04060). Alternatively: 1-Hydroxy-2-methyl-2-butenyl 4-diphosphate + H2O + Oxidized flavodoxin <=> 2-C-Methyl-D-erythritol 2,4-cyclodiphosphate + Reduced flavodoxin (R10859, EC 1.17.7.3). Catalysed by (E)-4-hydroxy-3-methylbut-2-enyl-diphosphate synthase: ispG.
7. 1-Hydroxy-2-methyl-2-butenyl 4-diphosphate <=> Isopentenyl diphosphate. 1-Hydroxy-2-methyl-2-butenyl 4-diphosphate + 2 Reduced ferredoxin + 2 H+ <=> Isopentenyl diphosphate + 2 Oxidized ferredoxin + H2O (R05884, EC 1.17.7.4). Catalysed by 4-hydroxy-3-methylbut-2-en-1-yl diphosphate reductase: ispH (HHS_05000).
8. Isopentenyl diphosphate <=> Dimethylallyl diphosphate. Reaction R01123. No gene is listed for this step.

Reaction sequence 10 (genes listed for only part of it):
1. L-Aspartate <=> 4-Phospho-L-aspartate. Reaction R00480 (lysC, thrA), as in step 1 of reaction sequence 5.
2. 4-Phospho-L-aspartate <=> L-Aspartate 4-semialdehyde. Reaction R02291 (asd), as in step 2 of reaction sequence 5.
3. L-Aspartate 4-semialdehyde <=> (2S,4S)-4-Hydroxy-2,3,4,5-tetrahydrodipicolinate. L-Aspartate 4-semialdehyde + Pyruvate <=> (2S,4S)-4-Hydroxy-2,3,4,5-tetrahydrodipicolinate + H2O (R10147, EC 4.3.3.7). Catalysed by 4-hydroxy-tetrahydrodipicolinate synthase: dapA (HHS_03960).
4. (2S,4S)-4-Hydroxy-2,3,4,5-tetrahydrodipicolinate <=> 2,3,4,5-Tetrahydrodipicolinate. 2,3,4,5-Tetrahydrodipicolinate + NAD+ + H2O <=> (2S,4S)-4-Hydroxy-2,3,4,5-tetrahydrodipicolinate + NADH + H+ (R04198, EC 1.17.1.8). Catalysed by 4-hydroxy-tetrahydrodipicolinate reductase: dapB (HHS_04990). Alternatively: 2,3,4,5-Tetrahydrodipicolinate + NADP+ + H2O <=> (2S,4S)-4-Hydroxy-2,3,4,5-tetrahydrodipicolinate + NADPH + H+ (R04199, EC 1.17.1.8). Catalysed by 4-hydroxy-tetrahydrodipicolinate reductase: dapB.
5. 2,3,4,5-Tetrahydrodipicolinate <=> LL-2,6-Diaminoheptanedioate. Reaction R07613. No gene is listed for this step.
6. LL-2,6-Diaminoheptanedioate <=> meso-2,6-Diaminoheptanedioate (R02735, EC 5.1.1.7). Catalysed by diaminopimelate epimerase: dapF (HHS_00110).
7. meso-2,6-Diaminoheptanedioate <=> L-Lysine. meso-2,6-Diaminoheptanedioate <=> L-Lysine + CO2 (R00451, EC 4.1.1.20). Catalysed by diaminopimelate decarboxylase: lysA (HHS_01480).

Reaction sequence 11 (genes listed for only part of it):
1. L-Glutamyl-tRNA(Glu) <=> (S)-4-Amino-5-oxopentanoate. Reaction R04109. No gene is listed for this step.
2. (S)-4-Amino-5-oxopentanoate <=> 5-Aminolevulinate. Reaction R02272. No gene is listed for this step.
3. 5-Aminolevulinate <=> Porphobilinogen. Reaction R00036. No gene is listed for this step.
4. Porphobilinogen <=> Hydroxymethylbilane. 4 Porphobilinogen + H2O <=> Hydroxymethylbilane + 4 Ammonia (R00084, EC 2.5.1.61). Catalysed by hydroxymethylbilane synthase: hemC (HHS_00120).
5. Hydroxymethylbilane <=> Uroporphyrinogen III. Hydroxymethylbilane <=> Uroporphyrinogen III + H2O (R03165, EC 4.2.1.75). Catalysed by uroporphyrinogen-III synthase: hemD (HHS_00130).
6. Uroporphyrinogen III <=> Precorrin 2. 2 S-Adenosyl-L-methionine + Uroporphyrinogen III <=> 2 S-Adenosyl-L-homocysteine + Precorrin 2 (R03194, EC 2.1.1.107). Catalysed by uroporphyrin-III C-methyltransferase / precorrin-2 dehydrogenase / sirohydrochlorin ferrochelatase: cysG (HHS_01710).
7. Precorrin 2 <=> Sirohydrochlorin. Precorrin 2 + NAD+ <=> Sirohydrochlorin + NADH + H+ (R03947, EC 1.3.1.76). Catalysed by uroporphyrin-III C-methyltransferase / precorrin-2 dehydrogenase / sirohydrochlorin ferrochelatase: cysG.
8. Sirohydrochlorin <=> Siroheme. Siroheme + 2 H+ <=> Fe2+ + Sirohydrochlorin (R02864, EC 4.99.1.4). Catalysed by uroporphyrin-III C-methyltransferase / precorrin-2 dehydrogenase / sirohydrochlorin ferrochelatase: cysG.

Reaction sequence 12 (genes listed for only part of it):
1. Ammonia <=> L-Glutamine. ATP + L-Glutamate + Ammonia <=> ADP + Orthophosphate + L-Glutamine (R00253, EC 6.3.1.2). Catalysed by glutamine synthetase: glnA (HHS_00750).
2. L-Glutamine <=> Carbamoyl phosphate. 2 ATP + L-Glutamine + HCO3- + H2O <=> 2 ADP + Orthophosphate + L-Glutamate + Carbamoyl phosphate (R00575, EC 6.3.5.5). Catalysed by carbamoyl-phosphate synthase large subunit: carB (HHS_04970); carbamoyl-phosphate synthase small subunit: carA (HHS_04980).
3. Carbamoyl phosphate <=> L-Citrulline. Carbamoyl phosphate + L-Ornithine <=> Orthophosphate + L-Citrulline (R01398, EC 2.1.3.3). Catalysed by ornithine carbamoyltransferase: argI (HHS_03850).
4. L-Citrulline <=> N-(L-Arginino)succinate. ATP + L-Citrulline + L-Aspartate <=> AMP + Diphosphate + N-(L-Arginino)succinate (R01954, EC 6.3.4.5). Catalysed by argininosuccinate synthase: argG (HHS_01160).
5. N-(L-Arginino)succinate <=> L-Arginine. N-(L-Arginino)succinate <=> Fumarate + L-Arginine (R01086, EC 4.3.2.1). Catalysed by argininosuccinate lyase: argH (HHS_01170).
6. L-Arginine <=> CO2 + Ammonia. Reaction R13308. No gene is listed for this step.

Reaction sequence 13 (genes listed for only part of it):
1. Acetyl-CoA + Oxaloacetate <=> Citrate. Citrate + CoA <=> Acetyl-CoA + H2O + Oxaloacetate (R00351, EC 2.3.3.1). Catalysed by citrate synthase: gltA (HHS_07570).
2. Citrate <=> cis-Aconitate. Citrate <=> cis-Aconitate + H2O (R01325, EC 4.2.1.3). Catalysed by aconitate hydratase: acnA (HHS_06280).
3. cis-Aconitate <=> Isocitrate. Isocitrate <=> cis-Aconitate + H2O (R01900, EC 4.2.1.3). Catalysed by aconitate hydratase: acnA.
4. Isocitrate <=> Glyoxylate. Reaction R00479. No gene is listed for this step.
5. Acetyl-CoA + Glyoxylate => (S)-Malate. Reaction R00472 or R00473 then R10612. No gene is listed for this step.
6. (S)-Malate <=> Oxaloacetate. (S)-Malate + NAD+ <=> Oxaloacetate + NADH + H+ (R00342, EC 1.1.1.37). Catalysed by malate dehydrogenase: mdh (HHS_02690).

Reaction sequence 14:
1. Chorismate <=> Prephenate (R01715, EC 5.4.99.5). Catalysed by chorismate mutase / prephenate dehydratase: pheA (HHS_01930); chorismate mutase / prephenate dehydrogenase: tyrA (HHS_01920).
2. Prephenate <=> Phenylpyruvate. Prephenate <=> Phenylpyruvate + H2O + CO2 (R01373, EC 4.2.1.51). Catalysed by chorismate mutase / prephenate dehydratase: pheA.
3. Phenylpyruvate <=> L-Phenylalanine. L-Phenylalanine + 2-Oxoglutarate <=> Phenylpyruvate + L-Glutamate (R00694, EC 2.6.1.1, 2.6.1.9). Catalysed by aspartate aminotransferase: aspC (HHS_07100); histidinol-phosphate aminotransferase: hisC.

Reaction sequence 15 (genes listed for only part of it):
1. Dimethylallyl diphosphate + Isopentenyl diphosphate <=> Geranyl diphosphate. Dimethylallyl diphosphate + Isopentenyl diphosphate <=> Diphosphate + Geranyl diphosphate (R01658, EC 2.5.1.1). Catalysed by farnesyl diphosphate synthase: ispA (HHS_08110).
2. Geranyl diphosphate + Isopentenyl diphosphate <=> trans,trans-Farnesyl diphosphate. Geranyl diphosphate + Isopentenyl diphosphate <=> Diphosphate + trans,trans-Farnesyl diphosphate (R02003, EC 2.5.1.10). Catalysed by farnesyl diphosphate synthase: ispA.
3. trans,trans-Farnesyl diphosphate + Isopentenyl diphosphate <=> Geranylgeranyl diphosphate. Reaction R02061. No gene is listed for this step.

The pathway described above: Biosynthesis of secondary metabolites - Candidatus Pantoea carbekii
KEGG pathway hhs01110
Class: Pathway map
